Peptidoglycan biosynthesis - Chitinophaga sp. XS-30
KEGG pathway chit00550
Organism: Chitinophaga sp. XS-30 (Prokaryotes > Bacteria > Bacteroidota > Chitinophaga)
Derived from the reference map by orthology, which does not show that the pathway is active here.
Class: Metabolism > Glycan biosynthesis and metabolism

Peptidoglycan is a macromolecule made of long aminosugar strands cross-linked by short peptides. It forms the cell wall in bacteria surrounding the cytoplasmic membrane. The glycan strands are typically comprised of repeating N-acetylglucosamine (GlcNAc) and N-acetylmuramic acid (MurNAc) disaccharides. Each MurNAc is linked to a peptide of three to five amino acid residues. Disaccharide subunits are first assembled on the cytoplasmic side of the bacterial membrane on a polyisoprenoid anchor (lipid I and II). Polymerization of disaccharide subunits by transglycosylases and cross-linking of glycan strands by transpeptidases occur on the other side of the membrane. Bacterial cell wall biosynthesis inhibitors form a major class of antibiotics.

[Reactions]
- UDP-N-acetyl-alpha-D-glucosamine => UDP-N-acetyl-3-(1-carboxyvinyl)-D-glucosamine. Phosphoenolpyruvate + UDP-N-acetyl-alpha-D-glucosamine <=> UDP-N-acetyl-3-(1-carboxyvinyl)-D-glucosamine + Orthophosphate (R00660, EC 2.5.1.7). Catalysed by UDP-N-acetylglucosamine 1-carboxyvinyltransferase: murA (FW415_02685).
- UDP-N-acetyl-3-(1-carboxyvinyl)-D-glucosamine => UDP-N-acetylmuramate. UDP-N-acetylmuramate + NAD+ <=> UDP-N-acetyl-3-(1-carboxyvinyl)-D-glucosamine + NADH + H+ (R03191, EC 1.3.1.98). Catalysed by UDP-N-acetylmuramate dehydrogenase: murB (FW415_09135).
- UDP-N-acetylmuramate => UDP-N-acetylmuramoyl-L-alanine. ATP + UDP-N-acetylmuramate + L-Alanine <=> ADP + Orthophosphate + UDP-N-acetylmuramoyl-L-alanine (R03193, EC 6.3.2.8). Catalysed by UDP-N-acetylmuramate--alanine ligase: FW415_23995.
- UDP-N-acetylmuramoyl-L-alanine => UDP-N-acetylmuramoyl-L-alanyl-D-glutamate. ATP + UDP-N-acetylmuramoyl-L-alanine + D-Glutamate <=> ADP + Orthophosphate + UDP-N-acetylmuramoyl-L-alanyl-D-glutamate (R02783, EC 6.3.2.9). Catalysed by UDP-N-acetylmuramoylalanine--D-glutamate ligase: murD (FW415_23980).
- UDP-N-acetylmuramoyl-L-alanyl-gamma-D-glutamyl-L-lysine + D-Alanyl-D-alanine => UDPMurNAc(oyl-L-Ala-D-gamma-Glu-L-Lys-D-Ala-D-Ala). ATP + UDP-N-acetylmuramoyl-L-alanyl-gamma-D-glutamyl-L-lysine + D-Alanyl-D-alanine <=> ADP + Orthophosphate + UDPMurNAc(oyl-L-Ala-D-gamma-Glu-L-Lys-D-Ala-D-Ala) (R04573, EC 6.3.2.10). Catalysed by Alr-MurF fusion protein: FW415_06325; UDP-N-acetylmuramoyl-tripeptide--D-alanyl-D-alanine ligase: FW415_06360.
- UDPMurNAc(oyl-L-Ala-D-gamma-Glu-L-Lys-D-Ala-D-Ala) + di-trans,poly-cis-Undecaprenyl phosphate => MurAc(oyl-L-Ala-D-gamma-Glu-L-Lys-D-Ala-D-Ala)-diphospho-undecaprenol. UDPMurNAc(oyl-L-Ala-D-gamma-Glu-L-Lys-D-Ala-D-Ala) + di-trans,poly-cis-Undecaprenyl phosphate <=> UMP + MurAc(oyl-L-Ala-D-gamma-Glu-L-Lys-D-Ala-D-Ala)-diphospho-undecaprenol (R05629, EC 2.7.8.13). Catalysed by phospho-N-acetylmuramoyl-pentapeptide-transferase: FW415_23975.
- MurAc(oyl-L-Ala-D-gamma-Glu-L-Lys-D-Ala-D-Ala)-diphospho-undecaprenol => Undecaprenyl-diphospho-N-acetylmuramoyl-(N-acetylglucosamine)-L-alanyl-gamma-D-glutamyl-L-lysyl-D-alanyl-D-alanine. MurAc(oyl-L-Ala-D-gamma-Glu-L-Lys-D-Ala-D-Ala)-diphospho-undecaprenol + UDP-N-acetyl-alpha-D-glucosamine <=> Undecaprenyl-diphospho-N-acetylmuramoyl-(N-acetylglucosamine)-L-alanyl-gamma-D-glutamyl-L-lysyl-D-alanyl-D-alanine + UDP (R05662, EC 2.4.1.227). Catalysed by UDP-N-acetylglucosamine--N-acetylmuramyl-(pentapeptide) pyrophosphoryl-undecaprenol N-acetylglucosamine transferase: murG (FW415_23990).
- UDP-N-acetylmuramoyl-L-alanyl-D-glutamate => UDP-N-acetylmuramoyl-L-alanyl-gamma-D-glutamyl-meso-2,6-diaminopimelate. ATP + UDP-N-acetylmuramoyl-L-alanyl-D-glutamate + meso-2,6-Diaminoheptanedioate <=> ADP + Orthophosphate + UDP-N-acetylmuramoyl-L-alanyl-gamma-D-glutamyl-meso-2,6-diaminopimelate (R02788, EC 6.3.2.13). Catalysed by UDP-N-acetylmuramoyl-L-alanyl-D-glutamate--2,6-diaminopimelate ligase: FW415_23970.
- UDP-N-acetylmuramoyl-L-alanyl-gamma-D-glutamyl-meso-2,6-diaminopimelate + D-Alanyl-D-alanine => UDP-N-acetylmuramoyl-L-alanyl-D-glutamyl-6-carboxy-L-lysyl-D-alanyl-D-alanine. ATP + UDP-N-acetylmuramoyl-L-alanyl-gamma-D-glutamyl-meso-2,6-diaminopimelate + D-Alanyl-D-alanine <=> ADP + Orthophosphate + UDP-N-acetylmuramoyl-L-alanyl-D-glutamyl-6-carboxy-L-lysyl-D-alanyl-D-alanine (R04617, EC 6.3.2.10). Catalysed by Alr-MurF fusion protein: FW415_06325; UDP-N-acetylmuramoyl-tripeptide--D-alanyl-D-alanine ligase: FW415_06360.
- UDP-N-acetylmuramoyl-L-alanyl-D-glutamyl-6-carboxy-L-lysyl-D-alanyl-D-alanine + di-trans,poly-cis-Undecaprenyl phosphate => Undecaprenyl-diphospho-N-acetylmuramoyl-L-alanyl-D-glutamyl-meso-2,6-diaminopimeloyl-D-alanyl-D-alanine. UDP-N-acetylmuramoyl-L-alanyl-D-glutamyl-6-carboxy-L-lysyl-D-alanyl-D-alanine + di-trans,poly-cis-Undecaprenyl phosphate <=> UMP + Undecaprenyl-diphospho-N-acetylmuramoyl-L-alanyl-D-glutamyl-meso-2,6-diaminopimeloyl-D-alanyl-D-alanine (R05630, EC 2.7.8.13). Catalysed by phospho-N-acetylmuramoyl-pentapeptide-transferase: FW415_23975.
- Undecaprenyl-diphospho-N-acetylmuramoyl-L-alanyl-D-glutamyl-meso-2,6-diaminopimeloyl-D-alanyl-D-alanine => Undecaprenyl-diphospho-N-acetylmuramoyl-(N-acetylglucosamine)-L-alanyl-D-glutamyl-meso-2,6-diaminopimeloyl-D-alanyl-D-alanine. Undecaprenyl-diphospho-N-acetylmuramoyl-L-alanyl-D-glutamyl-meso-2,6-diaminopimeloyl-D-alanyl-D-alanine + UDP-N-acetyl-alpha-D-glucosamine <=> Undecaprenyl-diphospho-N-acetylmuramoyl-(N-acetylglucosamine)-L-alanyl-D-glutamyl-meso-2,6-diaminopimeloyl-D-alanyl-D-alanine + UDP (R05032, EC 2.4.1.227). Catalysed by UDP-N-acetylglucosamine--N-acetylmuramyl-(pentapeptide) pyrophosphoryl-undecaprenol N-acetylglucosamine transferase: murG.
- UDP-N-acetyl-3-(1-carboxyvinyl)-D-glucosamine => UDP-N-acetylmuramate. UDP-N-acetylmuramate + NADP+ <=> UDP-N-acetyl-3-(1-carboxyvinyl)-D-glucosamine + NADPH + H+ (R03192, EC 1.3.1.98). Catalysed by UDP-N-acetylmuramate dehydrogenase: murB.
- D-Alanine <=> D-Alanyl-D-alanine. ATP + 2 D-Alanine <=> ADP + Orthophosphate + D-Alanyl-D-alanine (R01150, EC 6.3.2.4). Catalysed by D-alanine-D-alanine ligase: FW415_20680.
- trans,trans-Farnesyl diphosphate => di-trans,poly-cis-Undecaprenyl diphosphate. trans,trans-Farnesyl diphosphate + 8 Isopentenyl diphosphate <=> di-trans,poly-cis-Undecaprenyl diphosphate + 8 Diphosphate (R06447, EC 2.5.1.31). Catalysed by undecaprenyl diphosphate synthase: FW415_02500.
- di-trans,poly-cis-Undecaprenyl diphosphate => di-trans,poly-cis-Undecaprenyl phosphate. di-trans,poly-cis-Undecaprenyl diphosphate + H2O <=> di-trans,poly-cis-Undecaprenyl phosphate + Orthophosphate (R05627, EC 3.6.1.27). Catalysed by undecaprenyl-diphosphatase: FW415_06765.

[Other genes on the map]
- mtgA (FW415_04455): monofunctional biosynthetic peptidoglycan transglycosylase [K03814; EC 2.4.99.28]
- FW415_08825: penicillin-binding protein [K05366; EC 2.4.99.28, 3.4.16.4]
- pbpC (FW415_00750): penicillin-binding protein 1C [K05367; EC 2.4.99.28]
- FW415_23985: cell division protein FtsW [K03588; EC 2.4.99.28]
- FW415_06485: rod shape-determining protein RodA [K05837; EC 2.4.99.28]
- mrdA (FW415_06480): penicillin-binding protein 2 [K05515; EC 3.4.16.4]
- FW415_23965: transpeptidase family protein [K03587; EC 3.4.16.4]
- FW415_04530: D-alanyl-D-alanine carboxypeptidase/D-alanyl-D-alanine-endopeptidase [K07259; EC 3.4.16.4, 3.4.21.-]
- FW415_12310: serine hydrolase [K21469; EC 3.4.16.4]

[Compounds on the reference map, across all species]
UDP-N-acetyl-alpha-D-glucosamine; D-Alanine; trans,trans-Farnesyl diphosphate; UDP-N-acetylmuramoyl-L-alanyl-D-glutamate; D-Alanyl-D-alanine; UDP-N-acetylmuramate; UDP-N-acetylmuramoyl-L-alanine; di-trans,poly-cis-Undecaprenyl diphosphate; UDP-N-acetyl-3-(1-carboxyvinyl)-D-glucosamine; UDPMurNAc(oyl-L-Ala-D-gamma-Glu-L-Lys-D-Ala-D-Ala); MurAc(oyl-L-Ala-D-gamma-Glu-L-Lys-D-Ala-D-Ala)-diphospho-undecaprenol; UDP-N-acetylmuramoyl-L-alanyl-gamma-D-glutamyl-meso-2,6-diaminopimelate; UDP-N-acetylmuramoyl-L-alanyl-D-glutamyl-6-carboxy-L-lysyl-D-alanyl-D-alanine; UDP-N-acetylmuramoyl-L-alanyl-gamma-D-glutamyl-L-lysine; Undecaprenyl-diphospho-N-acetylmuramoyl-(N-acetylglucosamine)-L-alanyl-gamma-D-glutamyl-L-lysyl-D-alanyl-D-alanine; Undecaprenyl-diphospho-N-acetylmuramoyl-(N-acetylglucosamine)-L-alanyl-D-isoglutaminyl-L-lysyl-D-alanyl-D-alanine; Undecaprenyl-diphospho-N-acetylmuramoyl-(N-acetylglucosamine)-L-alanyl-D-isoglutaminyl-L-lysyl-(glycyl)5-D-alanyl-D-alanine; Crosslinked peptidoglycan; Undecaprenyl-diphospho-N-acetylmuramoyl-L-alanyl-D-glutamyl-meso-2,6-diaminopimeloyl-D-alanyl-D-alanine; Undecaprenyl-diphospho-N-acetylmuramoyl-(N-acetylglucosamine)-L-alanyl-D-glutamyl-meso-2,6-diaminopimeloyl-D-alanyl-D-alanine; Undecaprenyl-diphospho-N-acetylmuramoyl-(N-acetylglucosamine)-L-alanyl-D-isoglutaminyl-L-lysyl-(glycyl)-D-alanyl-D-alanine; Undecaprenyl-diphospho-N-acetylmuramoyl-(N-acetylglucosamine)-L-alanyl-D-isoglutaminyl-L-lysyl-(glycyl)3-D-alanyl-D-alanine; Undecaprenyl-diphospho-N-acetylmuramoyl-(N-acetylglucosamine)-L-alanyl-gamma-D-glutamyl-L-lysyl-(L-alanyl-L-alanyl)-D-alanyl-D-alanine; Undecaprenyl-diphospho-N-acetylmuramoyl-(N-acetylglucosamine)-L-alanyl-gamma-D-glutamyl-L-lysyl-(L-alanyl)-D-alanyl-D-alanine; di-trans,poly-cis-Undecaprenyl phosphate; di-trans,poly-cis-Undecaprenol; UDP-N-acetyl-alpha-D-muramoyl-L-alanyl-L-glutamate

[Related pathways]
- D-Amino acid metabolism; Amino sugar and nucleotide sugar metabolism; Terpenoid backbone biosynthesis
